Cardiolipin Biosynthesis CL(10:0/a-13:0/i-13:0/21:0) (SMP0179429)

Organism: Homo sapiens
Category: Metabolic

Description:
Cardiolipin (CL) is an important component of the inner mitochondrial membrane where it constitutes about 20% of the total lipid composition. It is essential for the optimal function of numerous enzymes that are involved in mitochondrial energy metabolism (Wikipedia). Cardiolipin biosynthesis occurs mainly in the mitochondria, but there also exists an alternative synthesis route for CDP-diacylglycerol that takes place in the endoplasmic reticulum. This second route may supplement this pathway. All membrane-localized enzymes are coloured dark green in the image. First, dihydroxyacetone phosphate (or glycerone phosphate) from glycolysis is used by the cytosolic enzyme glycerol-3-phosphate dehydrogenase [NAD(+)] to synthesize sn-glycerol 3-phosphate. Second, the mitochondrial outer membrane enzyme glycerol-3-phosphate acyltransferase esterifies an acyl-group to the sn-1 position of sn-glycerol 3-phosphate to form 1-acyl-sn-glycerol 3-phosphate (lysophosphatidic acid or LPA). Third, the enzyme 1-acyl-sn-glycerol-3-phosphate acyltransferase converts LPA into phosphatidic acid (PA or 1,2-diacyl-sn-glycerol 3-phosphate) by esterifying an acyl-group to the sn-2 position of the glycerol backbone. PA is then transferred to the inner mitochondrial membrane to continue cardiolipin synthesis. Fourth, magnesium-dependent phosphatidate cytidylyltransferase catalyzes the conversion of PA into CDP-diacylglycerol. Fifth, CDP-diacylglycerol--glycerol-3-phosphate 3-phosphatidyltransferase synthesizes phosphatidylglycerophosphate (PGP). Sixth, phosphatidylglycerophosphatase and protein-tyrosine phosphatase dephosphorylates PGP to form phosphatidylglycerol (PG). Last, cardiolipin synthase catalyzes the synthesis of cardiolipin by transferring a phosphatidyl group from a second CDP-diacylglycerol to PG. It requires a divalent metal cation cofactor.

Proteins:
Glycerol-3-phosphate dehydrogenase [NAD(+)], cytoplasmic (GPD1, P21695); 1-Acyl-sn-glycerol-3-phosphate acyltransferase epsilon (AGPAT5, Q9NUQ2); Phosphatidate cytidylyltransferase 2 (CDS2, O95674); CDP-diacylglycerol--glycerol-3-phosphate 3-phosphatidyltransferase, mitochondrial (PGS1, Q32NB8); Phosphatidylglycerophosphatase and protein-tyrosine phosphatase 1 (PTPMT1, Q8WUK0); Cardiolipin synthase (CRLS1, Q9UJA2)

Metabolites:
Anteisotridecanoyl-CoA; Cytidine monophosphate; Cytidine triphosphate; Decanoyl-CoA; Dihydroxyacetone phosphate; Glycerol 3-phosphate; LysoPA(10:0/0:0); NAD; NADH; PA(10:0/a-13:0); PG(16:0/16:0)

Reactions among these elements:
1. Dihydroxyacetone phosphate + NADH => Glycerol 3-phosphate + NAD; catalysed by Glycerol-3-phosphate dehydrogenase [NAD(+)], cytoplasmic (GPD1)
2. Decanoyl-CoA + Glycerol 3-phosphate => Coenzyme A + LysoPA(10:0/0:0); catalysed by Glycerol-3-phosphate acyltransferase (GPAM), glycerol-3-phosphate acyltransferase
3. LysoPA(10:0/0:0) + Anteisotridecanoyl-CoA => Coenzyme A + PA(10:0/a-13:0); catalysed by 1-Acyl-sn-glycerol-3-phosphate acyltransferase epsilon

References:
PMID 16678169, PMID 21173190, PMID 22409430, PMID 18238778, PMID 24549054, PMID 7772607, PMID 14702039, PMID 17974005